Tyrosine metabolism in Mus musculus
Subsystem of iMM1415 (opencobra/m_model_collection), a genome-scale metabolic model of Mus musculus. It holds 38 reactions and 29 genes.
The model file names no subsystems; reactions are grouped by the subsystem or pathway that their identifiers have in BiGG, VMH, KEGG or MetaCyc, so a group may be only a fragment of its pathway.

reaction | equation | compartment | EC | gene rule | PMID
34DHPHAMT: 3,4-Dihydroxyphenylacetate:amet O-methyltransferase | 3-4-Dihydroxyphenylacetate + S-Adenosyl-L-methionine => Homovanillate + H+ + S-Adenosyl-L-homocysteine | cytosol | 2.1.1.6 | Comt or Comt | -
3M4HDXPAC: 3-Methoxy-4-hydroxyphenylacetaldehyde:NAD+ oxidoreductase | 3-Methoxy-4-hydroxyphenylacetaldehyde + H2O + NAD+ <=> Homovanillate + 2 H+ + NADH | cytosol | 1.2.1.5 | Aldh3a1 or Aldh3b1 or 222 or Aldh1a3 | -
34HPPOR: 4 Hydroxyphenylpyruvateoxygen oxidoreductase | O2 + 3-(4-Hydroxyphenyl)pyruvate => CO2 + Homogentisate C8H7O4 | cytosol | 1.13.11.27 | Hpd | -
HGNTOR: Homogentisateoxygen 1 2 oxidoreductase  decyclizing | O2 + Homogentisate C8H7O4 => H+ + 4 Maleylacetoacetate C8H6O6 | cytosol | 1.13.11.5 | Hgd | -
MACACI: Maleylacetoacetate isomerase | 4 Maleylacetoacetate C8H6O6 => 4 Fumarylacetoacetate C8H6O6 | cytosol | 5.2.1.2 | Gstz1 or Gstz1 or Gstz1 | -
FUMAC: Fumarylacetoacetase | H2O + 4 Fumarylacetoacetate C8H6O6 => Fumarate + H+ + Acetoacetate | cytosol | 3.7.1.2 | Fah | -
H2O2syn: Hydrogen peroxide synthesis (NADPH dependent) | O2 + NADPH + H+ => NADP+ + Hydrogen peroxide | cytosol | 1.6.3.1 | Duox1 or Duox2 or Duox1 | -
TYR3MO2: Tyrosine 3-monooxygenase | Tetrahydrobiopterin + O2 + L-Tyrosine => Tetrahydrobiopterin-4a-carbinolamine + 3,4-Dihydroxy-L-phenylalanine | cytosol | - | Th or Th or Th | -
3HLYTCL: 3-Hydroxy-L-tyrosine carboxy-lyase | H+ + 3,4-Dihydroxy-L-phenylalanine => Dopamine + CO2 | cytosol | 4.1.1.28 | Ddc | -
42A12BOOX: 4-(2-Aminoethyl)-1,2-benzenediol:oxygen oxidoreductase(deaminating)(flavin-containing) | Dopamine + H2O + O2 => 3,4-Dihydroxyphenylacetaldehyde + Ammonium + Hydrogen peroxide | cytosol | 1.4.3.21, 1.4.3.4, 1.4.9.2 | Maob or Aoc3 or Aoc1 or Aoc2 or Aoc2 or Maoa | -
DOPABMO: Dopamine beta-monooxygenase | Dopamine + L-Ascorbate + O2 => H2O + Norepinephrine + Dehydroascorbate | cytosol | 1.14.17.1 | Moxd1 or Dbh | -
41R2A1H12BOOX: 4-[(1R)-2-Amino-1-hydroxyethyl]-1,2-benzenediol:oxygen oxidoreductase(deaminating)(flavin-containing) | H2O + Norepinephrine + O2 => Ammonium + 3,4-Dihydroxymandelaldehyde + Hydrogen peroxide | cytosol | 1.4.3.4 | Maoa or Maob | -
34DHXMANDACOX: 3,4-Dihydroxymandelaldehyde:NAD+ oxidoreductase | H2O + NAD+ + 3,4-Dihydroxymandelaldehyde => 2 H+ + 3,4-Dihydroxymandelate + NADH | cytosol | 1.2.1.5 | Aldh3b1 or Aldh3a1 or Aldh1a3 | -
NORANMT: Noradrenaline N-methyltransferase | Norepinephrine + S-Adenosyl-L-methionine => Adrenaline + H+ + S-Adenosyl-L-homocysteine | cytosol | 2.1.1.28 | Pnmt | -
41R1H2MAE12BOOX: 4-[(1R)-1-Hydroxy-2-(methylamino)ethyl]-1,2-benzenediol:oxygen oxidoreductase(deaminating)(flavin-containing) | H2O + Adrenaline + O2 => Methylamine + 3,4-Dihydroxymandelaldehyde + Hydrogen peroxide | cytosol | 1.4.3.4 | Maoa or Maob | -
MAOX: Methylamine:oxygen oxidoreductase (deaminating) (copper-containing) | H2O + Methylamine + O2 => Formaldehyde + Hydrogen peroxide + Ammonium | cytosol | 1.4.3.21, 1.4.3.6 | Aoc3 or Aoc1 or Aoc2 or Aoc2 | -
FALDH: Formaldehyde dehydrogenase | Formaldehyde + Reduced glutathione + NAD+ <=> S-Formylglutathione + H+ + NADH | cytosol | 1.1.1.284, 1.2.1.1 | Adh5 | -
SFGTH | H2O + S-Formylglutathione <=> Reduced glutathione + H+ + Formate | cytosol | - | Esd | -
SALMCOM2: S-Adenosyl-L-methionine:catechol O-methyltransferase | Adrenaline + S-Adenosyl-L-methionine => Metanephrine + H+ + S-Adenosyl-L-homocysteine | cytosol | 2.1.1.6 | Comtd1 | -
SALMCOM: S-Adenosyl-L-methionine:catechol O-methyltransferase | Norepinephrine + S-Adenosyl-L-methionine => L-Normetanephrine + H+ + S-Adenosyl-L-homocysteine | cytosol | 2.1.1.6 | Comt or Comtd1 or Comt | -
MAOLNOR: Monoamine oxidase (L-Normetanephrine) | H2O + L-Normetanephrine + O2 => 3-Methoxy-4-hydroxyphenylglycolaldehyde + Ammonium + Hydrogen peroxide | cytosol | 1.4.3.4 | Maoa or Maob | -
3MOX4HOXPGALDOX: 3-Methoxy-4-hydroxyphenylglycolaldehyde:NAD+ oxidoreductase | H2O + 3-Methoxy-4-hydroxyphenylglycolaldehyde + NAD+ => 2 H+ + NADH + 3-Methoxy-4-hydroxymandelate | cytosol | 1.2.1.5 | 222 or Aldh1a3 or Aldh3b1 or Aldh3a1 | -
DOPAMT: Dopamine:amet O-methyltransferase | Dopamine + S-Adenosyl-L-methionine => H+ + S-Adenosyl-L-homocysteine + 3-Methoxytyramine | cytosol | 2.1.1.6 | Comt or Comt | -
3MOXTYROX: 3-Methoxytyramine:oxygen oxidoreductase (deaminating) | H2O + O2 + 3-Methoxytyramine => 3-Methoxy-4-hydroxyphenylacetaldehyde + Ammonium + Hydrogen peroxide | cytosol | 1.4.3.4 | Maoa or Maob | -
TYRDOPO3: Tyrosine:dopa oxidase (dopaquinone producing 2) | O2 + 2 3,4-Dihydroxy-L-phenylalanine => 2 H2O + 2 L-dopaquinone | cytosol | 1.14.18.1 | Tyr | -
DOPAQNISO1: Dopaquinone isomerase 1 | L-dopaquinone <=> 2-Carboxy-2,3-dihydro-5,6-dihydroxyindole + H+ | cytosol | - | - | -
DOPACHRMISO: L-dopachrome isomerase 1 | 2 2-Carboxy-2,3-dihydro-5,6-dihydroxyindole + O2 => 2 H2O + 2 L__dpchrm | cytosol | - | Tyr | -
DCT: Dopachrome tautomerase | L__dpchrm <=> 5,6-Dihydroxyindole-2-carboxylate | cytosol | 5.3.3.12 | Dct | -
TYRASE | 5,6-Dihydroxyindole-2-carboxylate => Melanin c | cytosol | - | Tyrp1 | -
TYRCBOX: L-Tyrosine carboxy-lyase | H+ + L-Tyrosine => CO2 + Tyramine | cytosol | 4.1.1.25, 4.1.1.28 | Ddc | -
TYROXDAc: Tyramine:oxygen oxidoreductase(deaminating)(flavin-containing) (cytosol) | H2O + O2 + Tyramine => Ammonium + Hydrogen peroxide + 4-Hydroxyphenylacetaldehyde | cytosol | 1.4.3.21, 1.4.3.22, 1.4.3.4 | Maoa or Maob | -
TYRDOPO: Tyrosine:dopa oxidase | O2 + 2 L-Tyrosine => 2 3,4-Dihydroxy-L-phenylalanine | cytosol | 1.14.18.1 | Tyr | -
IDHPOXOX2b: Iodide:hydrogen-peroxide oxidoreductase 2 | Iodine c + 3-Iodo-L-tyrosine => I c + H+ + 3,5-Diiodo-L-tyrosine | cytosol | 1.11.1.8 | Tpo or Tpo or Tpo or Tpo or Tpo | -
IDHPOXOX3: Iodide:hydrogen-peroxide oxidoreductase 3 | 3-Iodo-L-tyrosine + 3,5-Diiodo-L-tyrosine + Hydrogen peroxide => 2 H2O + Triiodothyronine + 2-Aminoacrylate | cytosol | 1.11.1.8 | Tpo or Tpo or Tpo or Tpo or Tpo | -
TRIODTHYSULT: Triiodothyronine Sulfotransferase | 3'-Phosphoadenylyl sulfate + Triiodothyronine => H+ + Triiodothyronine sulfate + Adenosine 3',5'-bisphosphate | cytosol | 2.8.2.1 | Sult1a1 or Sult1a1 or Sult1a1 or Sult1a1 or Sult1a1 | -
IDHPOXOX4: Iodide:hydrogen-peroxide oxidoreductase 4 | 2 3,5-Diiodo-L-tyrosine + Hydrogen peroxide => 2 H2O + L-Thyroxine + 2-Aminoacrylate | cytosol | 1.11.1.8 | Tpo or Tpo or Tpo or Tpo or Tpo | -
THYPX: Thyroid peroxidase | 2 I c + 2 H+ + Hydrogen peroxide => 2 H2O + Iodine c | cytosol | 1.11.1.8 | Tpo or Tpo or Tpo or Tpo or Tpo | -
IDHPOXOXb: Iodide:hydrogen-peroxide oxidoreductase | Iodine c + L-Tyrosine => 3-Iodo-L-tyrosine + I c + H+ | cytosol | 1.11.1.8 | Tpo or Tpo or Tpo or Tpo or Tpo | -